Fabibacter (bioasp/seed2lp): Transport, extracellular
Organism: Roseivirga pacifica
39 reactions and 18 genes.
The model file names no subsystems; reactions are grouped by the subsystem or pathway that their identifiers have in BiGG, VMH, KEGG or MetaCyc, so a group may be only a fragment of its pathway.

reaction | equation | compartment | EC | gene rule | PMID
Acetaldehyde reversible transport | Acetaldehyde [extracellular space] <-> Acetaldehyde [cytosol] | several | - | none (spontaneous) | -
L alanine reversible transport via proton symport | L-Alanine [extracellular space] + H+ [extracellular space] <-> L-Alanine [cytosol] + H+ [cytosol] | several | - | WP_090258958.1 | -
Alanine-Sodium symporter | L-Alanine [extracellular space] + Sodium [extracellular space] -> L-Alanine [cytosol] + Sodium [cytosol] | several | - | BMW98_RS07650 [WP_090257915_1] or WP_090258958.1 | -
ARGtiDF | L-Arginine [extracellular space] <-> L-Arginine [cytosol] | several | - | BMW98_RS03280 [WP_090256954_1] | -
Benzoate transport (diffusion) | Benzoate [extracellular space] <-> Benzoate [cytosol] | several | - | none (spontaneous) | -
CO2 transporter via diffusion | CO2 [extracellular space] <-> CO2 [cytosol] | several | - | none (spontaneous) | -
Deoxyadenosine transport in via proton symport | Deoxyadenosine [extracellular space] + H+ [extracellular space] -> Deoxyadenosine [cytosol] + H+ [cytosol] | several | - | BMW98_RS13985 [WP_090259199_1] | -
Deoxycytidine transport in via proton symport | Deoxycytidine [extracellular space] + H+ [extracellular space] -> Deoxycytidine [cytosol] + H+ [cytosol] | several | - | BMW98_RS13985 [WP_090259199_1] | -
Deoxyuridine transport in via proton symport | Deoxyuridine [extracellular space] + H+ [extracellular space] -> Deoxyuridine [cytosol] + H+ [cytosol] | several | - | BMW98_RS13985 [WP_090259199_1] | -
Ethanolamine transport via diffusion  extracellular | Ethanolamine [extracellular space] <-> Ethanolamine [cytosol] | several | - | - | -
L-fucose transport via proton symport | L-Fucose [extracellular space] + H+ [extracellular space] <-> L-Fucose [cytosol] + H+ [cytosol] | several | - | fucP [WP_090258383_1] | -
Glyceraldehyde facilitated diffusion | D-Glyceraldehyde [extracellular space] <-> D-Glyceraldehyde [cytosol] | several | - | BMW98_RS17200 [WP_090260227_1] | -
Glycolate transport via proton symport, reversible | Glycolate [extracellular space] + H+ [extracellular space] <-> Glycolate [cytosol] + H+ [cytosol] | several | - | - | -
Glycerol transport via channel | Glycerol [cytosol] <-> Glycerol [extracellular space] | several | - | BMW98_RS17200 [WP_090260227_1] | -
Glycine reversible transport via proton symport | Glycine [extracellular space] + H+ [extracellular space] <-> Glycine [cytosol] + H+ [cytosol] | several | - | WP_090258958.1 | -
Glutathione transport | Reduced glutathione [extracellular space] -> Reduced glutathione [cytosol] | several | - | - | -
H2O transport via diffusion | H2O [extracellular space] <-> H2O [cytosol] | several | - | none (spontaneous) | -
H2St | Hydrogen sulfide [extracellular space] <-> Hydrogen sulfide [cytosol] | several | - | none (spontaneous) | -
L-idonate transport via proton symport, reversible | H+ [extracellular space] + L-Idonate [extracellular space] <-> H+ [cytosol] + L-Idonate [cytosol] | several | 3.6.3 | BMW98_RS11505 [WP_090258733_1] | -
Potassium reversible transport  via proton symport | H+ [extracellular space] + Potassium [extracellular space] -> H+ [cytosol] + Potassium [cytosol] | several | - | BMW98_RS14425 [WP_090259290_1] or BMW98_RS15880 [WP_090259715_1] or (BMW98_RS15875 [WP_090259714_1] and BMW98_RS15880 [WP_090259715_1]) | -
Lactose transport via proton symport | H+ [extracellular space] + Lactose [extracellular space] <-> H+ [cytosol] + Lactose [cytosol] | several | - | - | -
LYStiDF | L-Lysine [extracellular space] <-> L-Lysine [cytosol] | several | - | BMW98_RS03280 [WP_090256954_1] | -
D mannose transport in via proton symport | H+ [extracellular space] + D-Mannose [extracellular space] -> H+ [cytosol] + D-Mannose [cytosol] | several | - | - | -
Melibiose transport in via symport | H+ [extracellular space] + Melibiose [extracellular space] -> H+ [cytosol] + Melibiose [cytosol] | several | - | - | -
Sodium proton antiporter  HNA is 11 | Sodium [cytosol] + H+ [extracellular space] -> H+ [cytosol] + Sodium [extracellular space] | several | - | nhaC [WP_090258265_1] or BMW98_RS11825 [WP_090258795_1] or nhaC [WP_090260454_1] | -
Sodium proton antiporter (H:NA is 1.5) | 2 Sodium [cytosol] + 3 H+ [extracellular space] -> 3 H+ [cytosol] + 2 Sodium [extracellular space] | several | - | BMW98_RS11825 [WP_090258795_1] | -
Ammonia reversible transport | Ammonium [extracellular space] <-> Ammonium [cytosol] | several | - | BMW98_RS05000 [WP_090257418_1] (can also be spontaneous) | -
NMN permease | NMN [extracellular space] -> NMN [cytosol] | several | - | pnuC [WP_090258789_1] | -
O2 transport  diffusion | O2 [extracellular space] <-> O2 [cytosol] | several | - | none (spontaneous) | -
Phosphate reversible transport via symport | H+ [extracellular space] + Phosphate [extracellular space] <-> H+ [cytosol] + Phosphate [cytosol] | several | - | BMW98_RS06850 [WP_090257762_1] | -
L proline reversible transport via proton symport | H+ [extracellular space] + L-Proline [extracellular space] <-> H+ [cytosol] + L-Proline [cytosol] | several | - | BMW98_RS05225 [WP_090257461_1] | -
Na+/Proline-L symporter | Sodium [extracellular space] + L-Proline [extracellular space] -> Sodium [cytosol] + L-Proline [cytosol] | several | - | BMW98_RS05590 [WP_090257528_1] | -
Spermidine transport out via proton antiport | Spermidine [cytosol] + H+ [extracellular space] -> H+ [cytosol] + Spermidine [extracellular space] | several | - | BMW98_RS10925 [WP_090258622_1] | -
Succinate transport via proton symport | H+ [extracellular space] + Succinate [extracellular space] <-> H+ [cytosol] + Succinate [cytosol] | several | - | - | -
Thiamine transport in via proton symport | H+ [extracellular space] + Thiamin [extracellular space] -> H+ [cytosol] + Thiamin [cytosol] | several | - | - | -
Urea transport via facilitate diffusion | Urea [extracellular space] <-> Urea [cytosol] | several | - | BMW98_RS17200 [WP_090260227_1] | -
Uridine transport in via proton symport | H+ [extracellular space] + Uridine [extracellular space] -> H+ [cytosol] + Uridine [cytosol] | several | - | BMW98_RS13985 [WP_090259199_1] | -
Ornithine transport via diffusion | Ornithine [extracellular space] <-> Ornithine [cytosol] | several | - | BMW98_RS03280 [WP_090256954_1] | -
Putrescine/ornithine antiporter | Ornithine [cytosol] + Putrescine [extracellular space] <-> Putrescine [cytosol] + Ornithine [extracellular space] | several | - | BMW98_RS03280 [WP_090256954_1] | -